One subsystem of The Consensus Genome-Scale Metabolic Model of Yeast (hongzhonglu/digital_cell_course), a genome-scale metabolic model of Saccharomyces cerevisiae S288C: 10 reactions and 3 genes.

reaction | equation | compartment | EC | gene rule | PMID
MIPC synthase | GDP-alpha-D-mannose + inositol-P-ceramide A (C24) → GDP + H+ + mannosylinositol phosphorylceramide A (C24) | Golgi | 2.-.-.-, 2.4.-.- | (CSG2 and CSH1) or (CSG2 and SUR1) | 12954640, 18296751
MIPC synthase | GDP-alpha-D-mannose + inositol-P-ceramide A (C26) → GDP + H+ + mannosylinositol phosphorylceramide A (C26) | Golgi | 2.-.-.-, 2.4.-.- | (CSG2 and CSH1) or (CSG2 and SUR1) | 12954640, 18296751
MIPC synthase | GDP-alpha-D-mannose + inositol-P-ceramide B' (C24) → GDP + H+ + mannosylinositol phosphorylceramide B' (C24) | Golgi | 2.-.-.-, 2.4.-.- | (CSG2 and CSH1) or (CSG2 and SUR1) | 12954640, 18296751
MIPC synthase | GDP-alpha-D-mannose + inositol-P-ceramide B' (C26) → GDP + H+ + mannosylinositol phosphorylceramide B' (C26) | Golgi | 2.-.-.-, 2.4.-.- | (CSG2 and CSH1) or (CSG2 and SUR1) | 12954640, 18296751
MIPC synthase | GDP-alpha-D-mannose + inositol-P-ceramide B (C24) → GDP + H+ + mannosylinositol phosphorylceramide B (C24) | Golgi | 2.-.-.-, 2.4.-.- | (CSG2 and CSH1) or (CSG2 and SUR1) | 12954640, 18296751
MIPC synthase | GDP-alpha-D-mannose + inositol-P-ceramide B (C26) → GDP + H+ + mannosylinositol phosphorylceramide B (C26) | Golgi | 2.-.-.-, 2.4.-.- | (CSG2 and CSH1) or (CSG2 and SUR1) | 12954640, 18296751
MIPC synthase | GDP-alpha-D-mannose + inositol-P-ceramide C (C24) → GDP + H+ + mannosylinositol phosphorylceramide C (C24) | Golgi | 2.-.-.-, 2.4.-.- | (CSG2 and CSH1) or (CSG2 and SUR1) | 12954640, 18296751
MIPC synthase | GDP-alpha-D-mannose + inositol-P-ceramide C (C26) → GDP + H+ + mannosylinositol phosphorylceramide C (C26) | Golgi | 2.-.-.-, 2.4.-.- | (CSG2 and CSH1) or (CSG2 and SUR1) | 12954640, 18296751
MIPC synthase | GDP-alpha-D-mannose + inositol-P-ceramide D (C24) → GDP + H+ + mannosylinositol phosphorylceramide D (C24) | Golgi | 2.-.-.-, 2.4.-.- | (CSG2 and CSH1) or (CSG2 and SUR1) | 12954640, 18296751
MIPC synthase | GDP-alpha-D-mannose + inositol-P-ceramide D (C26) → GDP + H+ + mannosylinositol phosphorylceramide D (C26) | Golgi | 2.-.-.-, 2.4.-.- | (CSG2 and CSH1) or (CSG2 and SUR1) | 12954640, 18296751

Subsystem: Sphingoglycolipid metabolism